One subsystem of 156 (SBRG/bigg_models), a genome-scale metabolic model of an organism or community that the file does not name: 9 reactions and 10 genes.

1. Glycolaldehyde dehydrogenase, EC 1.2.1.21
   NAD+ + Glycolaldehyde + H2O => NADH + Glycolate + 2 H+  (cytosol)
   Genes: LF82_0064

2. Aminomethyltransferase, EC 2.1.2.10
   5-Formyltetrahydrofolate + H+ => H2O + 5,10-Methenyltetrahydrofolate  (cytosol)
   Genes: LF82_3168

3. Methenyltetrahydrofolate cyclohydrolase, EC 1.5.1.15, 3.5.4.9
   5,10-Methenyltetrahydrofolate + H2O <=> 10-Formyltetrahydrofolate + H+  (cytosol)
   Genes: LF82_0724

4. Formyltetrahydrofolate deformylase, EC 3.5.1.10
   10-Formyltetrahydrofolate + H2O => Formate + 5,6,7,8-Tetrahydrofolate + H+  (cytosol)
   Genes: LF82_1786

5. Formate-tetrahydrofolate ligase, EC 6.3.4.3
   Formate + 5,6,7,8-Tetrahydrofolate + ATP => ADP + 10-Formyltetrahydrofolate + Phosphate  (cytosol)

6. Glycine Cleavage System, EC 1.4.4.2, 1.8.1.4, 2.1.2.10
   Glycine + 5,6,7,8-Tetrahydrofolate + NAD+ => NADH + Ammonium + 5,10-Methylenetetrahydrofolate + CO2  (cytosol)
   Genes: LF82_0819 and LF82_0820 and LF82_0822 and LF82_1218

7. Methylenetetrahydrofolate dehydrogenase (NADP), EC 1.5.1.5
   NADP+ + 5,10-Methylenetetrahydrofolate <=> NADPH + 5,10-Methenyltetrahydrofolate  (cytosol)
   Genes: LF82_0724

8. Tetrahydrofolate aminomethyltransferase, EC 2.1.2.10
   5,10-Methenyltetrahydrofolate + H2O => 5-Formyltetrahydrofolate + H+  (cytosol)
   Genes: LF82_0891

9. 5,10-methylenetetrahydrofolate reductase (NADH), EC 1.5.1.20
   NADH + 2 H+ + 5,10-Methylenetetrahydrofolate => 5-Methyltetrahydrofolate + NAD+  (cytosol)
   Genes: LF82_1321

Subsystem: Folate Metabolism